AGORA2 Cutibacterium acnes HL096PA2: Glutamate metabolism
Organism: Cutibacterium acnes HL096PA2
8 reactions and 12 genes.

reaction | equation | compartment | EC | gene rule | PMID
GLUR: glutamate racemase | D-Glutamate <=> L-glutamate | cytosol | 5.1.1.3 | 765058.3.2514.peg | -
G1PT: ATP:L-glutamate 1-phosphotransferase | ATP + L-glutamate + H+ <=> ADP + L-Glutamyl 1-phosphate | cytosol | - | WP_002548157.1 or HMPREF9338_RS08785 or WP_002515585.1 | -
GLNS: Glutamine Synthetase | ATP + L-glutamate + Ammonium => ADP + L-glutamine + H+ + phosphate | cytosol | 6.3.1.2 | 765058.3.1647_18.peg or 765058.3.1654_18.peg | -
GLUOX: L-Glutamate:NADP+ oxidoreductase (transaminating) | 2 L-glutamate + NADP+ <=> 2-Oxoglutarate + L-glutamine + H+ + NADPH | cytosol | 1.4.1.13 | HMPREF9338_RS10305 and HMPREF9338_RS10310 | -
GLUSx: glutamate synthase (NADH2) | 2-Oxoglutarate + L-glutamine + H+ + NADH => 2 L-glutamate + NAD+ | cytosol | 1.4.1.13 | 765058.3.2115_1.peg or 765058.3.2116_2.peg | -
GLUDxi: glutamate dehydrogenase (NAD) | L-glutamate + H2O + NAD+ => 2-Oxoglutarate + H+ + NADH + Ammonium | cytosol | 1.4.1.4 | 765058.3.1226_7.peg | -
P5CD: 1-pyrroline-5-carboxylate dehydrogenase | 1-Pyrroline-5-carboxylate + 2 H2O + NAD+ => L-glutamate + H+ + NADH | cytosol | 1.5.1.12 | HMPREF9338_RS07820 | -
PUTA3: 1-pyrroline-5-carboxylate dehydrogenase | L-Glutamate 5-semialdehyde + H2O + NAD+ => L-glutamate + 2 H+ + NADH | cytosol | 1.5.1.12 | HMPREF9338_RS07820 | -